AGORA2 Salmonella enterica subsp enterica serovar Agona str 70 E 05: Pyrimidine catabolism
Organism: Salmonella enterica subsp enterica serovar Agona str 70 E 05
16 reactions and 21 genes.

1. ATP:2-deoxy-5-hydroxymethylcytidine-5-diphosphate phosphotransferase
   2-Deoxy-5-hydroxymethylcytidine-5-diphosphate + ATP <-> 2-Deoxy-5-hydroxymethylcytidine-5-triphosphate + ADP  (cytosol)
   Genes: WP_000963846.1

2. Cytosine Deaminase, EC 3.5.4.1
   cytosine + H2O + H+ -> Ammonium + uracil  (cytosol)
   Genes: WP_001180680.1 or SA70_RS08000

3. Pyrimidine-Nucleoside Phosphorylase (Uracil), EC 2.4.2.2, 2.4.2.3
   phosphate + Uridine <-> alpha-D-Ribose 1-phosphate + uracil  (cytosol)
   Genes: WP_000045169.1 or SA70_RS23220 or WP_001182428.1

4. dCTP aminohydrolase (dUMP-forming)
   dCTP + 2 H2O -> dUMP + Ammonium + Diphosphate  (cytosol)
   Genes: WP_000553527.1 or SA70_RS17055

5. 5-Nucleotidase (dUMP), EC 3.1.3.5, 3.1.3.89
   dUMP + H2O -> Deoxyuridine + phosphate  (cytosol)
   Genes: (SA70_RS20590 or SA70_RS02005 or SA70_RS18150) or SA70_RS03445

6. Dihydropyrimidinase (5, 6-Dihydrouracil), EC 3.5.2.2
   5,6-dihydrouracil + H2O -> N-carbamoyl-beta-alaninate + H+  (cytosol)
   Genes: SA70_RS08985

7. Dihydropyrimidinase (Dihydrothymine), EC 3.5.2.2
   5,6-dihydrothymine + H2O -> 3-Ureidoisobutyrate + H+  (cytosol)
   Genes: SA70_RS08985

8. DUTP Diphosphatase, EC 3.6.1.-, 3.6.1.23, 3.6.1.9
   dUTP + H2O -> dUMP + H+ + Diphosphate  (cytosol)
   Genes: (SA70_RS06705 or WP_000976078.1) or (WP_001281933.1 or SA70_RS08625 or WP_001747665.1)

9. 5-Methylcytosine aminohydrolase, EC 3.5.4.1
   5-Methylcytosine + H2O + H+ -> Ammonium + Thymine  (cytosol)
   Genes: SA70_RS08000 or WP_001180680.1

10. Thymidine Phosphorylase, EC 2.4.2.2, 2.4.2.4
   phosphate + Thymidine <-> 2-Deoxy-D-ribose 1-phosphate + Thymine  (cytosol)
   Genes: SA70_RS20920 or WP_000477840.1

11. 5-Nucleotidase (UMP), EC 3.1.3.5
   H2O + UMP -> phosphate + Uridine  (cytosol)
   Genes: SA70_RS18150 or SA70_RS02005 or SA70_RS20590

12. 5-Nucleotidase (dCMP), EC 3.1.3.5, 3.1.3.89
   dCMP + H2O -> Deoxycytidine + phosphate  (cytosol)
   Genes: SA70_RS20590 or SA70_RS02005 or SA70_RS18150

13. Deoxycytidine Deaminase, EC 3.5.4.5
   Deoxycytidine + H2O + H+ -> Deoxyuridine + Ammonium  (cytosol)
   Genes: (SA70_RS17055 or WP_000553527.1) or SA70_RS02240

14. 5-Nucleotidase (CMP), EC 3.1.3.5, 3.1.3.91
   CMP + H2O -> Cytidine + phosphate  (cytosol)
   Genes: SA70_RS02005 or SA70_RS18150 or SA70_RS20590

15. Cytidine Deaminase, EC 3.5.4.5
   Cytidine + H2O + H+ -> Ammonium + Uridine  (cytosol)
   Genes: (WP_000553527.1 or SA70_RS17055) or SA70_RS02240

16. 5-Nucleotidase (dTMP), EC 3.1.3.35, 3.1.3.5, 3.1.3.89
   dTMP + H2O -> phosphate + Thymidine  (cytosol)
   Genes: SA70_RS18150 or SA70_RS02005 or SA70_RS20590